MetaCyc:L-isoleucine degradation I in an organism or community that the file does not name
Subsystem of Model Exported from COBRA Toolbox (emilpaulitz/PCM), a genome-scale metabolic model of an organism or community that the file does not name. It holds 4 reactions and 12 genes.

1. L-Isoleucine:2-oxoglutarate aminotransferase, EC 2.6.1.42
   alpha-Ketoglutarate, 2-Oxoglutarate + H+, proton + L-Isoleucine ⇌ Glutamate + (S)-3-Methyl-2-oxopentanoic acid  (chloroplast)
   Genes: LOC125202709

2. (S)-3-methyl-2-oxopentanoate:NAD+ 2-oxidoreductase (CoA-methylbutanoylating), EC 1.2.1.25
   NAD+ + CoA + 3 H+, proton + (S)-3-Methyl-2-oxopentanoic acid ⇌ NADH + CO2, carbon dioxide + (S)-2-Methylbutanoyl-CoA  (chloroplast)
   Genes: lcl_NC_062967.1_prot_XP_047970546.1_9495 or rbcL_GeneID:54110977_ribulose
   Note: Evidence and GPR from Uniprot or BRENDA

3. (2S,3S)-3-hydroxy-2-methylbutanoyl-CoA hydro-liase, EC 4.2.1.17
   (2S,3S)-3-Hydroxy-2-methylbutanoyl-CoA ⇌ H2O, water + 2-Methylbut-2-enoyl-CoA  (chloroplast)
   Genes: Naga_100220g12 or Naga_100034g21 or Naga_100466g3 or Naga_100113g7 or Naga_100196g7 or Naga_100268g10 or Naga_100001g38 or Naga_100006g36 or Naga_100006g32
   Note: Evidence and GPR from Uniprot or BRENDA

4. acetyl-CoA:propanoyl-CoA 2-C-acetyltransferase;, EC 2.3.1.16, 2.3.1.9
   [FA0705] CoA 2:0 [Acetyl coenzyme A] + Propanoyl-CoA ⇌ CoA + 2-Methylacetoacetyl-CoA  (chloroplast)
   Note: Evidence and GPR from Uniprot or BRENDA